Galactose metabolism in an organism or community that the file does not name
Subsystem of SRR9220043.asm1 (Gibbons-Lab/2021_microbiome_course_data), a genome-scale metabolic model of an organism or community that the file does not name. It holds 3 reactions and 2 genes.
The model file names no subsystems; reactions are grouped by the subsystem or pathway that their identifiers have in BiGG, VMH, KEGG or MetaCyc, so a group may be only a fragment of its pathway.

- D-Galactose 6-phosphate <=> D-Tagatose 6-phosphate in the cytosol. Galactose-6-phosphate isomerase, no gene assigned. MetaNetX MNXR99928.
- Alpha-D-Galactose 1-phosphate + H+ + UTP <=> Diphosphate + UDPgalactose in the cytosol. Galactose 1 phosphate uridylyltransferase (EC 2.7.7.10, 2.7.7.64), encoded by k141_8_56. Rhea 14209, 14210; KEGG R00502; MetaNetX MNXR100014.
- H2O + Raffinose => D-Galactose + Sucrose in the cytosol. Raffinose galactohydrolase (EC 3.2.1.22), encoded by k141_10_10. KEGG R01103, R06070; MetaNetX MNXR103419.